Path2Models BMID000000141806: Fatty acid elongation
Organism: Parachlamydia acanthamoebae (strain UV7)
19 reactions and 4 genes.
The model assigns no subsystems; reactions are grouped by the KEGG pathway of their KEGG reaction, so a group may be only a fragment of its pathway. Arrows are two-way because the pipeline did not curate directions.

1. butanoyl-CoA:acetyl-CoA C-butanoyltransferase, EC 2.3.1.155, 2.3.1.16, 2.3.1.9
   CoA + 3-oxohexanoyl-CoA <=> acetyl-CoA(4-) + butanoyl-CoA  (intracellular)
   Genes: PUV_22440 or PUV_07630

2. Hexanoyl-CoA:acetyl-CoA C-acyltransferase, EC 2.3.1.155, 2.3.1.16, 2.3.1.9
   CoA + 3-oxooctanoyl-CoA <=> acetyl-CoA(4-) + hexanoyl-CoA  (intracellular)
   Genes: PUV_07630

3. Octanoyl-CoA:acetyl-CoA C-acyltransferase, EC 2.3.1.155, 2.3.1.16, 2.3.1.9
   CoA + 3-oxodecanoyl-CoA <=> acetyl-CoA(4-) + octanoyl-CoA(4-)  (intracellular)
   Genes: PUV_07630

4. Decanoyl-CoA:acetyl-CoA C-acyltransferase, EC 2.3.1.155, 2.3.1.16, 2.3.1.9
   CoA + 3-oxolauroyl-CoA <=> acetyl-CoA(4-) + decanoyl-CoA  (intracellular)
   Genes: PUV_07630

5. Lauroyl-CoA:acetyl-CoA C-acyltransferase, EC 2.3.1.155, 2.3.1.16, 2.3.1.9
   CoA + 3-oxotetradecanoyl-CoA <=> acetyl-CoA(4-) + lauroyl-CoA(4-)  (intracellular)
   Genes: PUV_07630

6. myristoyl-CoA:acetylCoA C-myristoyltransferase, EC 2.3.1.155, 2.3.1.16, 2.3.1.9
   CoA + 3-oxopalmitoyl-CoA(4-) <=> acetyl-CoA(4-) + myristoyl-CoA(4-)  (intracellular)
   Genes: PUV_07630

7. (S)-hydroxyhexanoyl-CoA:NAD+ oxidoreductase, EC 1.1.1.211, 1.1.1.35
   H(+) + NADH(2-) + 3-oxohexanoyl-CoA <=> (S)-3-hydroxyhexanoyl-CoA + NAD(+)  (intracellular)
   Genes: PUV_07640

8. (S)-Hydroxyhexanoyl-CoA hydro-lyase, EC 4.2.1.-, 4.2.1.17, 4.2.1.74
   H2O + trans-hex-2-enoyl-CoA <=> (S)-3-hydroxyhexanoyl-CoA  (intracellular)
   Genes: PUV_07640

9. (S)-hydroxyoctanoyl-CoA:NAD+ oxidoreductase, EC 1.1.1.211, 1.1.1.35
   H(+) + NADH(2-) + 3-oxooctanoyl-CoA <=> (S)-3-hydroxyoctanoyl-CoA + NAD(+)  (intracellular)
   Genes: PUV_07640

10. (S)-Hydroxyoctanoyl-CoA hydro-lyase, EC 4.2.1.17, 4.2.1.74
   H2O + trans-oct-2-enoyl-CoA <=> (S)-3-hydroxyoctanoyl-CoA  (intracellular)
   Genes: PUV_07640

11. (S)-hydroxydecanoyl-CoA:NAD+ oxidoreductase, EC 1.1.1.211, 1.1.1.35
   H(+) + NADH(2-) + 3-oxodecanoyl-CoA <=> (S)-3-hydroxydecanoyl-CoA + NAD(+)  (intracellular)
   Genes: PUV_07640

12. (S)-Hydroxydecanoyl-CoA hydro-lyase, EC 4.2.1.17, 4.2.1.74
   H2O + trans-dec-2-enoyl-CoA <=> (S)-3-hydroxydecanoyl-CoA  (intracellular)
   Genes: PUV_07640

13. (S)-3-hydroxydodecanoyl-CoA:NAD+ oxidoreductase, EC 1.1.1.211, 1.1.1.35
   H(+) + NADH(2-) + 3-oxolauroyl-CoA <=> (S)-3-hydroxylauroyl-CoA + NAD(+)  (intracellular)
   Genes: PUV_07640

14. (S)-3-Hydroxydodecanoyl-CoA hydro-lyase, EC 4.2.1.17, 4.2.1.74
   H2O + trans-dodec-2-enoyl-CoA(4-) <=> (S)-3-hydroxylauroyl-CoA  (intracellular)
   Genes: PUV_07640

15. (S)-3-Hydroxytetradecanoyl-CoA:NAD+ oxidoreductase, EC 1.1.1.211, 1.1.1.35
   H(+) + NADH(2-) + 3-oxotetradecanoyl-CoA <=> (S)-3-hydroxytetradecanoyl-CoA + NAD(+)  (intracellular)
   Genes: PUV_07640

16. (S)-3-Hydroxytetradecanoyl-CoA hydro-lyase, EC 4.2.1.17, 4.2.1.74
   H2O + trans-tetradec-2-enoyl-CoA <=> (S)-3-hydroxytetradecanoyl-CoA  (intracellular)
   Genes: PUV_07640

17. (S)-3-Hydroxyhexadecanoyl-CoA:NAD+ oxidoreductase, EC 1.1.1.211, 1.1.1.35
   H(+) + NADH(2-) + 3-oxopalmitoyl-CoA(4-) <=> NAD(+) + (S)-3-hydroxypalmitoyl-CoA  (intracellular)
   Genes: PUV_07640

18. (S)-3-Hydroxyhexadecanoyl-CoA hydro-lyase, EC 4.2.1.17, 4.2.1.74
   H2O + (E)-hexadec-2-enoyl-CoA <=> (S)-3-hydroxypalmitoyl-CoA  (intracellular)
   Genes: PUV_07640

19. Palmitoyl-CoA hydrolase, EC 3.1.2.2, 3.1.2.22
   H2O + palmitoyl-CoA <=> H(+) + palmitate + CoA  (intracellular)
   Genes: PUV_07620

Genes: PUV_22440, PUV_07630, PUV_07640, PUV_07620